Fluorobenzoate degradation in Runella slithyformis (strain ATCC 29530 / DSM 19594 / LMG 11500 / NCIMB 11436 / LSU 4)
Subsystem of Path2Models BMID000000140571, a genome-scale metabolic model of Runella slithyformis (strain ATCC 29530 / DSM 19594 / LMG 11500 / NCIMB 11436 / LSU 4). It holds 2 reactions and 2 genes.
The model assigns no subsystems; reactions are grouped by the KEGG pathway of their KEGG reaction, so a group may be only a fragment of its pathway. Arrows are two-way because the pipeline did not curate directions.

1. 4-fluoromuconolactone lactonohydrolase, EC 3.1.1.45
   H2O + 4-Fluoromuconolactone ⇌ 2 H(+) + maleylacetate + fluoride  (intracellular)
   Genes: Runsl_3603 or Runsl_4717

2. 5-fluoromuconolactone lactonohydrolase, EC 3.1.1.45
   H2O + 5-Fluoromuconolactone ⇌ 2 H(+) + maleylacetate + fluoride  (intracellular)
   Genes: Runsl_3603 or Runsl_4717

Genes: Runsl_3603, Runsl_4717